One subsystem of 1310.8 (emmamglass/PATHGENN), a genome-scale metabolic model of Streptococcus sobrinus: 22 reactions and 20 genes.
The model file names no subsystems; reactions are grouped by the subsystem or pathway that their identifiers have in BiGG, VMH, KEGG or MetaCyc, so a group may be only a fragment of its pathway.
The model names genes by KEGG entries, such as sfa:Sfla_2548. These are probably homologs, not this organism's own genes.

reaction | equation | compartment | EC | gene rule | PMID
Creatinine iminohydrolase | Creatinine + H2O + H+ ⇌ N-Methylhydantoin + NH3 | cytosol | 3.5.4.1, 3.5.4.21 | sfa:Sfla_2548 | -
Acetyl-Coa:Putrescine N-Acetyltransferase | Putrescine + Acetyl-CoA → N-Acetylputrescine + CoA + H+ | cytosol | 2.3.1.57 | kol:Kole_1186 | -
N4-Acetylaminobutanal:NAD+ oxidoreductase | N4-Acetylaminobutanal + H2O + NAD ⇌ 4-Acetamidobutanoate + NADH + 2 H+ | cytosol | 1.2.1.3 | sld:T261_0279 | -
4-Aminobutyraldehyde:NAD+ oxidoreductase | 4-Aminobutanal + H2O + NADP ⇌ GABA + NADPH + 2 H+ | cytosol | 1.2.1.3 | sld:T261_0279 | -
1-pyrroline dehydrogenase | H2O + NAD + 4-Aminobutanal ⇌ NADH + 2 H+ + GABA | cytosol | 1.2.1.-, 1.2.1.19, 1.2.1.3 | sld:T261_0279 | -
HPROa | trans-4-Hydroxy-L-proline + NAD ⇌ 3-Hydroxy-L-1-pyrroline-5-carboxylate + NADH + 2 H+ | cytosol | 1.5.1.2 | ssob:DK181_09640 | -
L-hydroxyproline dehydrogenase (NADP) | NADP + trans-4-Hydroxy-L-proline ⇌ NADPH + 2 H+ + 3-Hydroxy-L-1-pyrroline-5-carboxylate | cytosol | 1.5.1.2 | ssob:DK181_09640 | -
4-Guanidinobutanamide amidohydrolase | 4-Guanidinobutanamide + H2O → 4-Guanidinobutanoate + NH3 | cytosol | 3.5.1.4 | fbt:D770_25305 or lagg:B0E33_10030 | -
Urea-1-carboxylate amidohydrolase | Allophanate + H2O + 3 H+ → 2 CO2 + 2 NH3 | cytosol | 3.5.1.54 | ndp:E2C04_14660 | -
Creatinine amidohydrolase | Creatinine + H2O ⇌ Creatine | cytosol | 3.5.2.10 | crs:FQB35_12790 | -
AGMATINE-DEIMINASE-RXN | Agmatine + H2O → N-Carbamoylputrescine + NH3 | cytosol | 3.5.3.12 | ssob:DK181_09910 | -
2-N-acetyl-L-ornithine:2-oxoglutarate 5-aminotransferase | 2-Oxoglutarate + N-Acetylornithine ⇌ L-Glutamate + 2-Acetamido-5-oxopentanoate | cytosol | 2.6.1.11 | ssob:DK181_03350 | -
ATP-L-glutamate 5-phosphotransferase | ATP + L-Glutamate ⇌ L-Glutamyl 5-phosphate + ADP | cytosol | 2.7.2.11 | ssob:DK181_01770 | -
Glutamate-5-Semialdehyde Dehydrogenase, Glyoxysome | NADPH + H+ + L-Glutamyl 5-phosphate → L-Glutamate5-semialdehyde + NADP + Phosphate | cytosol | 1.2.1.41 | ssob:DK181_01775 | -
2-N-acetyl-L-ornithine:L-glutamate N-acetyltransferase | N-Acetylornithine + L-Glutamate ⇌ Ornithine + N-Acetyl-L-glutamate | cytosol | 2.3.1.35 | ssob:DK181_03340 | -
Carbamoyl-phosphate:L-ornithine carbamoyltransferase | Ornithine + Carbamoylphosphate → Citrulline + Phosphate + H+ | cytosol | 2.1.3.3 | ssob:DK181_08090 or rgn:RGna_12855 or asac:ATHSA_0841 or stq:Spith_0607 | -
L-Ornithine Ammonia-Lyase (Cyclizing; L-Proline-Forming) | Ornithine → L-Proline + NH3 | cytosol | 4.3.1.12 | car:cauri_1343 | -
1-pyrroline-5-carboxylate reductase | L-Proline + NADP ⇌ 1-Pyrroline-5-carboxylate + NADPH + 2 H+ | cytosol | 1.5.1.2 | ssob:DK181_09640 | -
1-pyrroline-5-carboxylate reductase | NAD + L-Proline ⇌ NADH + 2 H+ + 1-Pyrroline-5-carboxylate | cytosol | 1.5.1.2 | ssob:DK181_09640 | -
ACETYLGLUTKIN-RXN | N-Acetyl-L-glutamate + ATP ⇌ n-acetylglutamyl-phosphate + ADP | cytosol | 2.7.2.8 | ssob:DK181_03345 | -
N-Acetyl-G-Glutamyl-Phosphate Reductase, Irreversible, Mitochondrial | NADPH + H+ + n-acetylglutamyl-phosphate ⇌ 2-Acetamido-5-oxopentanoate + NADP + Phosphate | cytosol | 1.2.1.38 | ssob:DK181_03335 | -
Amino-Acid N-Acetyltransferase | Acetyl-CoA + L-Glutamate → CoA + H+ + N-Acetyl-L-glutamate | cytosol | 2.3.1.1 | ssob:DK181_03340 | -

Genes: sfa:Sfla_2548, ssob:DK181_03345, kol:Kole_1186, ssob:DK181_01770, sld:T261_0279, ssob:DK181_09640, ssob:DK181_08090, rgn:RGna_12855, asac:ATHSA_0841, stq:Spith_0607, fbt:D770_25305, lagg:B0E33_10030, ssob:DK181_03335, ndp:E2C04_14660, ssob:DK181_01775, crs:FQB35_12790, ssob:DK181_09910, ssob:DK181_03340, ssob:DK181_03350, car:cauri_1343

Subsystem: Arginine and proline metabolism